A KEGG organism pathway
Organism: Bacillus subtilis QB928 (Prokaryotes > Bacteria > Bacilli > Bacillus)
Derived from the reference map by orthology, which does not show that the pathway is active here.

Interactions and regulation (reference wiring, genes placed by orthology):
  Key: -> activation, -| inhibition, => induced expression, =| repressed expression, --- binding, -+- dissociation, ..> indirect effect, -/- lost interaction, ... state change.
  cheA -> cheY/yneI; cheB; cheV (phosphorylation)
  cheB -> tlpC group (tlpC, mcpC, yoaH, tlpB, mcpA, tlpA, mcpB, yvaQ) (demethylation, inhibition)
  tlpC group -> the complex of cheW + cheA
  cheY/yneI ..> the complex of fliY + fliM + fliG
  cheY/yneI -+- cheC
  cheC --- cheD
  cheD -> tlpC group
  the complex of fliY + fliM + fliG ..> the complex of motA/ytxD + motB/ytxE
  cheR -> tlpC group (methylation, inhibition)
  fliY -| cheY/yneI (dephosphorylation)
  D-Ribose -> rbsB

Genes:
  tlpC (B657_03440): Methyl-accepting chemotaxis protein [K03406]
  mcpC (B657_13950): Methyl-accepting chemotaxis protein [K03406]
  yoaH (B657_18610): Putative methyl-accepting chemotaxis protein [K03406]
  tlpB (B657_31230): Methyl-accepting chemotaxis protein [K03406]
  mcpA (B657_31240): Methyl-accepting chemotaxis protein [K03406]
  tlpA (B657_31250): Methyl-accepting chemotaxis protein [K03406]
  mcpB (B657_31260): Methyl-accepting chemotaxis protein [K03406]
  yvaQ (B657_33690): Putative methyl-accepting transducer [K03406]
  rbsB (B657_35960): Ribose ABC transporter (ribose-bindinglipoprotein) [K10439]
  cheA (B657_16430): Chemotactic two-component sensor histidinekinase [K03407; EC 2.7.13.3]
  cheW (B657_16440): Modulation of CheA activity in response to attractants [K03408]
  cheY (B657_16330): Regulator of chemotaxis and motility [K03413]
  yneI (B657_17940): Putative response regulator (CheY like protein) [K03413]
  cheC (B657_16450): Signal terminating phosphatase of CheR-mediatedmethylation [K03410]
  cheB (B657_16420): Methyl-accepting chemotaxis proteins(MCP)-glutamate [K03412; EC 3.1.1.61, 3.5.1.44]
  cheV (B657_14010): Coupling protein and response regulator for CheAactivity [K03415]
  cheD (B657_16460): Sequence specific deamidase required formethylationCheR [K03411; EC 3.5.1.44]
  cheR (B657_22720): Methyl-accepting chemotaxis proteins (MCPs)methyltransferase [K00575; EC 2.1.1.80]
  fliG (B657_16220): Flagellar motor switching and energizingcomponent [K02410]
  fliM (B657_16310): Flagellar motor switching and energizingcomponent [K02416]
  fliY (B657_16320): Flagellar motor switching and energizingphosphatase [K02417]
  motA (B657_13690): Motility protein [K02556]
  ytxD (B657_29730): Putative flagellar motor component [K02556]
  motB (B657_13680): Motility protein [K02557]
  ytxE (B657_29720): Putative flagellar motor apparatus component [K02557]

The pathway described above: Bacterial chemotaxis - Bacillus subtilis QB928
KEGG pathway bsq02030
Class: Cellular Processes > Cell motility
